Cardiolipin Biosynthesis CL(10:0/10:0/a-15:0/i-17:0) (SMP0175630, PW177322)

Organism: Homo sapiens
Category: Metabolite Pathway / Metabolic

Description:
Cardiolipin (CL) is an important component of the inner mitochondrial membrane where it constitutes about 20% of the total lipid composition. It is essential for the optimal function of numerous enzymes that are involved in mitochondrial energy metabolism (Wikipedia). Cardiolipin biosynthesis occurs mainly in the mitochondria, but there also exists an alternative synthesis route for CDP-diacylglycerol that takes place in the endoplasmic reticulum. This second route may supplement this pathway. All membrane-localized enzymes are coloured dark green in the image. First, dihydroxyacetone phosphate (or glycerone phosphate) from glycolysis is used by the cytosolic enzyme glycerol-3-phosphate dehydrogenase [NAD(+)] to synthesize sn-glycerol 3-phosphate. Second, the mitochondrial outer membrane enzyme glycerol-3-phosphate acyltransferase esterifies an acyl-group to the sn-1 position of sn-glycerol 3-phosphate to form 1-acyl-sn-glycerol 3-phosphate (lysophosphatidic acid or LPA). Third, the enzyme 1-acyl-sn-glycerol-3-phosphate acyltransferase converts LPA into phosphatidic acid (PA or 1,2-diacyl-sn-glycerol 3-phosphate) by esterifying an acyl-group to the sn-2 position of the glycerol backbone. PA is then transferred to the inner mitochondrial membrane to continue cardiolipin synthesis. Fourth, magnesium-dependent phosphatidate cytidylyltransferase catalyzes the conversion of PA into CDP-diacylglycerol. Fifth, CDP-diacylglycerol--glycerol-3-phosphate 3-phosphatidyltransferase synthesizes phosphatidylglycerophosphate (PGP). Sixth, phosphatidylglycerophosphatase and protein-tyrosine phosphatase dephosphorylates PGP to form phosphatidylglycerol (PG). Last, cardiolipin synthase catalyzes the synthesis of cardiolipin by transferring a phosphatidyl group from a second CDP-diacylglycerol to PG. It requires a divalent metal cation cofactor.

Proteins:
Glycerol-3-phosphate dehydrogenase [NAD(+)], cytoplasmic (GPD1, P21695); 1-Acyl-sn-glycerol-3-phosphate acyltransferase epsilon (AGPAT5, Q9NUQ2); Phosphatidate cytidylyltransferase 2 (CDS2, O95674); CDP-diacylglycerol--glycerol-3-phosphate 3-phosphatidyltransferase, mitochondrial (PGS1, Q32NB8); Phosphatidylglycerophosphatase and protein-tyrosine phosphatase 1 (PTPMT1, Q8WUK0); Cardiolipin synthase (CRLS1, Q9UJA2); Glycerol-3-phosphate acyltransferase

Genes in the diagram:
GPAM

Metabolites:
CDP-DG(10:0/10:0); CDP-DG(a-15:0/i-17:0); Coenzyme A; Cytidine monophosphate; Cytidine triphosphate; Decanoyl-CoA; Dihydroxyacetone phosphate; Glycerol 3-phosphate; Hydrogen Ion; LysoPA(10:0/0:0); NAD; NADH; PA(10:0/10:0); PG(16:0/16:0); PGP(10:0/10:0); Phosphate; Pyrophosphate; Water

Reactions among these elements:
1. Dihydroxyacetone phosphate + NADH => Glycerol 3-phosphate + NAD; catalyst: Glycerol-3-phosphate dehydrogenase [NAD(+)], cytoplasmic (GPD1)
2. Decanoyl-CoA + Glycerol 3-phosphate => Coenzyme A + LysoPA(10:0/0:0); catalyst: Glycerol-3-phosphate acyltransferase (GPAM), glycerol-3-phosphate acyltransferase
3. LysoPA(10:0/0:0) + Decanoyl-CoA => Coenzyme A + PA(10:0/10:0); catalyst: 1-Acyl-sn-glycerol-3-phosphate acyltransferase epsilon

References:
PMID 16678169, PMID 21173190, PMID 22409430, PMID 16460752, PMID 24549054, PMID 7772607, PMID 14702039, PMID 17974005